One subsystem of Recon3D (esig626/Metabolic_Networks), a genome-scale metabolic model of Homo sapiens: 5 reactions and 5 genes.

1. Carboxylesterase (Cocaine), Endoplasmatic Reticulum, EC 3.1.1.1
   H2O + Cocaine → H+ + Benzoate + Ecgoninium Methyl Ester  (endoplasmic reticulum)
   Genes: CES2
   Evidence: PMID 9169443

2. Ecgonine Methyl Esterase, Endoplasmatic Reticulum, EC 3.1.1.-
   H2O + Ecgoninium Methyl Ester → H+ + Ecgonine + Methanol  (endoplasmic reticulum)
   Genes: AADAC
   Evidence: PMID 8063807
   Note: SAB  EC 3.1.1.-

3. Ecgonine Isomerase, Endoplasmatic Reticulum, EC 5.1.-.-
   Ecgonine ⇌ Pseudoecgonine  (endoplasmic reticulum)
   Evidence: PMID 8572717
   Note: SAB  reaction name uncertain

4. Pseudoecgonine Coenzyme A Transferase, Endoplasmatic Reticulum
   ATP + H+ + CoA + Pseudoecgonine → AMP + Diphosphate + Pseudoecgonyl Coenzyme A  (endoplasmic reticulum)
   Evidence: PMID 8572717
   Note: SAB EC 6.2.1.- name uncertain

5. N-Methylputrescine:Oxygen Oxidoreductase (Deaminating), EC 1.4.3.6
   Oxygen + N-Methylputrescine → Hydrogen Peroxide + Ammonium + 1-Methylpyrroline  (cytosol)
   Genes: AOC1 or AOC2 or AOC3 or AOC2
   Evidence: PMID 2051998, 3111885

Genes: CES2, AADAC, AOC1, AOC2, AOC3

Subsystem: Alkaloid synthesis